Organism: Rattus norvegicus
Category: Metabolic

Summary:
A triglyceride (TG, triacylglycerol, TAG, or triacylglyceride) is an ester derived from glycerol and three fatty acids. Triglycerides are the main constituents of body fat in humans and other animals, as well as vegetable fat. They are also present in the blood to enable the bidirectional transference of adipose fat and blood glucose from the liver, and are a major component of human skin oils (Wikipedia). De novo biosynthesis of triglycerides is also known as the phosphatidic acid pathway, and it is mainly associated with the liver and adipose tissue. All membrane-localized enzymes are coloured dark green in the image. First, dihydroxyacetone phosphate (or glycerone phosphate) from glycolysis is used by the cytosolic enzyme glycerol-3-phosphate dehydrogenase [NAD(+)] to synthesize sn-glycerol 3-phosphate. Second, the mitochondrial outer membrane enzyme glycerol-3-phosphate acyltransferase esterifies an acyl-group to the sn-1 position of sn-glycerol 3-phosphate to form 1-acyl-sn-glycerol 3-phosphate (lysophosphatidic acid or LPA). The next three steps are localized to the endoplasmic reticulum membrane. The enzyme 1-acyl-sn-glycerol-3-phosphate acyltransferase converts LPA into phosphatidic acid (1,2-diacyl-sn-glycerol 3-phosphate) by esterifying an acyl-group to the sn-2 position of the glycerol backbone. Next, magnesium-dependent phosphatidate phosphatase catalyzes the conversion of phosphatidic acid into diacylglycerol. Last, the enzyme diacylglycerol O-acyltransferase synthesizes triacylglycerol from diacylglycerol and a fatty acyl-CoA.

Reactions and transport:
1. NADH + Dihydroxyacetone phosphate + Hydrogen Ion => NAD + Glycerol 3-phosphate; catalysed by Glycerol-3-phosphate dehydrogenase [NAD(+)], cytoplasmic (Gpd1l)
2. Eicosadienoyl-CoA + Glycerol 3-phosphate => Coenzyme A + LPA(20:2(11Z,14Z)/0:0); catalysed by Glycerol-3-phosphate acyltransferase 2, mitochondrial (Gpat2)
3. Transport: LPA(20:2(11Z,14Z)/0:0) [Mitochondrial Outer Membrane] => LPA(20:2(11Z,14Z)/0:0) [Endoplasmic Reticulum Membrane]
4. LPA(20:2(11Z,14Z)/0:0) + Erucoyl-CoA => Coenzyme A + PA(20:2(11Z,14Z)/22:1(13Z)); catalysed by 1-acylglycerol-3-phosphate O-acyltransferase 1
5. Water + PA(20:2(11Z,14Z)/22:1(13Z)) => DG(20:2(11Z,14Z)/22:1(13Z)/0:0) + Phosphate; catalysed by Lipin 2
6. DG(20:2(11Z,14Z)/22:1(13Z)/0:0) + Tetracosanoyl-CoA => Coenzyme A + TG(20:2(11Z,14Z)/22:1(13Z)/24:0); catalysed by Diacylglycerol O-acyltransferase (Dgat1)

Linked pathways:
Glycolysis via Dihydroxyacetone phosphate

Proteins:
Glycerol-3-phosphate dehydrogenase [NAD(+)] (Gpd1l, D3ZAP9); Glycerol-3-phosphate acyltransferase 2, mitochondrial (Gpat2, D3ZI76); 1-acylglycerol-3-phosphate O-acyltransferase 1; Lipin 2; Diacylglycerol O-acyltransferase 1 (Dgat1, Q9ERM3)

Metabolites:
Coenzyme A; DG(20:2(11Z,14Z)/22:1(13Z)/0:0); Dihydroxyacetone phosphate; Eicosadienoyl-CoA; Erucoyl-CoA; Glycerol 3-phosphate; Hydrogen Ion; LPA(20:2(11Z,14Z)/0:0); NAD; NADH; PA(20:2(11Z,14Z)/22:1(13Z)); Phosphate; TG(20:2(11Z,14Z)/22:1(13Z)/24:0); Tetracosanoyl-CoA; Water

Pathway: De Novo Triacylglycerol Biosynthesis TG(20:2(11Z,14Z)/22:1(13Z)/24:0) (SMP0091835, PW092856)